1122984.13 (emmamglass/PATHGENN): Alanine, aspartate and glutamate metabolism
Organism: Prevotella intermedia ATCC 25611 = DSM 20706
9 reactions and 12 genes.
The model file names no subsystems; reactions are grouped by the subsystem or pathway that their identifiers have in BiGG, VMH, KEGG or MetaCyc, so a group may be only a fragment of its pathway.
Identifiers like pit:PIN17_A1332 are KEGG genes, often of other species, which seem to stand in for this genome's matching genes.

reaction | equation | compartment | EC | gene rule | PMID
ASNN | L-Asparagine + H2O => NH3 + L-Aspartate | cytosol | 3.5.1.1, 3.5.1.38 | pit:PIN17_A1332 or pit:PIN17_A0197 | -
L-Aspartate ammonia-lyase | L-Aspartate <=> NH3 + Fumarate | cytosol | 3.5.1.38, 4.3.1.1 | pit:PIN17_A0199 | -
L-ASPARTATE-OXIDASE-RXN | H2O + O2 + L-Aspartate => NH3 + H2O2 + Oxaloacetate | cytosol | 1.4.3.16, 1.4.3.2 | pit:PIN17_A1854 | -
(S)-1-Pyrroline-5-Carboxylate:Nad+ Oxidoreductase | 1-Pyrroline-5-carboxylate + 2 H2O + NAD => NADH + L-Glutamate + H+ | cytosol | 1.5.1.12 | - | -
GOGAT | NADP + 2 L-Glutamate <=> NADPH + 2-Oxoglutarate + L-Glutamine + H+ | cytosol | 1.4.1.13 | pit:PIN17_A1472 | -
Glutamate Dehydrogenase 2 | H2O + NADP + L-Glutamate <=> NADPH + NH3 + 2-Oxoglutarate + H+ | cytosol | 1.4.1.3, 1.4.1.4 | pit:PIN17_A1472 or mbj:KQ51_01037 or pit:PIN17_A1094 | -
GLUN | H2O + L-Glutamine => NH3 + L-Glutamate | cytosol | 3.5.1.2, 3.5.1.38, 6.3.5.4 | pit:PIN17_A1328 or haxi:HAALTHF_04080n or pit:PIN17_A1327 | -
Glucosamine--Fructose-6-Phosphate Aminotransferase (Isomerizing) | D-fructose-6-phosphate + L-Glutamine <=> D-Glucosamine phosphate + L-Glutamate | cytosol | 2.6.1.16 | pit:PIN17_A1330 | -
Glutamate-Ammonia Ligase | ATP + NH3 + L-Glutamate => ADP + Phosphate + L-Glutamine + H+ | cytosol | 6.3.1.2 | pit:PIN17_A0326 | -

Genes: pit:PIN17_A1472, mbj:KQ51_01037, pit:PIN17_A1094, pit:PIN17_A1328, haxi:HAALTHF_04080n, pit:PIN17_A1327, pit:PIN17_A1330, pit:PIN17_A1332, pit:PIN17_A0197, pit:PIN17_A0199, pit:PIN17_A0326, pit:PIN17_A1854